Eubacterium_hallii_DSM_3353_fna_assembly_RAST_fbamodel_SEED_model (hzauzqy/Exogenous-Nutrients): Pyruvate metabolism
Organism: Anaerobutyricum hallii DSM 3353
7 reactions and 11 genes.
The model file names no subsystems; reactions are grouped by the subsystem or pathway that their identifiers have in BiGG, VMH, KEGG or MetaCyc, so a group may be only a fragment of its pathway.

1. oxaloacetate carboxy lyase pyruvate forming, EC 1.1.1.38, 1.1.1.40, 4.1.1.112
   H+ + Oxaloacetate => CO2 + Pyruvate  (cytosol_0)
   Genes: COBRAProtein56 or COBRAProtein55

2. ATP pyruvate phosphate phosphotransferase, EC 2.7.9.1
   ATP + Phosphate + Pyruvate => PPi + 2 H+ + AMP + Phosphoenolpyruvate  (cytosol_0)
   Genes: COBRAProtein93

3. Acetyl-CoA:formate C-acetyltransferase, EC 2.3.1.54
   CoA + Pyruvate => Acetyl-CoA + Formate  (cytosol_0)
   Genes: COBRAProtein58 or COBRAProtein60 or COBRAProtein59 or COBRAProtein57

4. (S)-Lactate:ferricytochrome-c 2-oxidoreductase, EC 1.1.2.3
   L-Lactate + 2 Cytochrome c3+ <=> 2 H+ + Pyruvate + 2 Cytochrome c2+  (cytosol_0)
   Genes: COBRAProtein29

5. (S)-Malate:NADP+ oxidoreductase(oxaloacetate-decarboxylating), EC 1.1.1.40
   NADP + L-Malate => CO2 + NADPH + Pyruvate  (cytosol_0)
   Genes: COBRAProtein109

6. S Lactoylglutathione methylglyoxal lyase isomerizing, EC 4.4.1.5
   (R)-S-Lactoylglutathione <=> 2-Oxopropanal + GSH  (cytosol_0)
   Genes: COBRAProtein133

7. Acetyl phosphate phosphohydrolase, EC 3.6.1.7
   H2O + Acetylphosphate => H+ + Phosphate + Acetate  (cytosol_0)
   Genes: COBRAProtein555

Genes: COBRAProtein56, COBRAProtein55, COBRAProtein93, COBRAProtein109, COBRAProtein58, COBRAProtein60, COBRAProtein59, COBRAProtein57, COBRAProtein133, COBRAProtein29, COBRAProtein555